A KEGG organism pathway
Organism: Cronobacter sakazakii ATCC BAA-894 (Prokaryotes > Bacteria > Enterobacteria > Cronobacter)
Derived from the reference map by orthology, which does not show that the pathway is active here.

## Reactions
D-Glucose 1-phosphate => dTDP-glucose. dTTP + D-Glucose 1-phosphate <=> Diphosphate + dTDP-glucose (R02328, EC 2.7.7.24). Catalysed by glucose-1-phosphate thymidylyltransferase: ESA_01179.
dTDP-glucose => dTDP-4-oxo-6-deoxy-D-glucose. dTDP-glucose <=> dTDP-4-oxo-6-deoxy-D-glucose + H2O (R06513, EC 4.2.1.46). Catalysed by dTDP-glucose 4,6-dehydratase: ESA_01178.

The pathway described above: Acarbose and validamycin biosynthesis - Cronobacter sakazakii ATCC BAA-894
KEGG pathway esa00525
Class: Metabolism > Biosynthesis of other secondary metabolites
